2-methylcitrate cycle II in an organism or community that the file does not name
Subsystem of output (mishakula-group/BioEMMA_article), a genome-scale metabolic model of an organism or community that the file does not name. It holds 7 reactions and 6 genes.

1. (2S,3R)-3-hydroxybutane-1,2,3-tricarboxylate pyruvate-lyase (succinate-forming), EC 4.1.3.30
   Methylisocitrate ⇌ Pyruvate + Succinate  (cytosol)
   Genes: GJPNBCKF_03351

2. methyisocitrate lyase, mitochondrial, EC 4.1.3.30
   2-Methylcitrate ⇌ Pyruvate + Succinate  (cytosol)
   Genes: GJPNBCKF_03351

3. Propanoate:CoA ligase (AMP-forming), EC 6.2.1.17
   ATP + CoA + Propionate → PPi + H+ + AMP + Propionyl-CoA  (cytosol)
   Genes: GJPNBCKF_01759 or GJPNBCKF_03354

4. propanoyl-CoA:oxaloacetate C-propanoyltransferase (thioester-hydrolysing, 1-carboxyethyl-forming), EC 2.3.3.5, 4.1.3.31
   H2O + Oxaloacetate + Propionyl-CoA → H+ + CoA + 2-Methylcitrate  (cytosol)
   Genes: GJPNBCKF_03352

5. ATP:propanoate adenylyltransferase, EC 6.2.1.17
   ATP + Propionate → PPi + Propionyladenylate  (cytosol)
   Genes: GJPNBCKF_01759 or GJPNBCKF_03354

6. Propionyladenylate:CoA propionyltransferase, EC 6.2.1.17
   CoA + Propionyladenylate → H+ + AMP + Propionyl-CoA  (cytosol)
   Genes: GJPNBCKF_01759 or GJPNBCKF_03354

7. (2S,3R)-3-Hydroxybutane-1,2,3-tricarboxylate hydro-lyase, EC 4.2.1.99
   Methylisocitrate ⇌ H2O + cis-2-Methylaconitate  (cytosol)
   Genes: GJPNBCKF_01613 or GJPNBCKF_02909